Glycolysis / Gluconeogenesis in Wolbachia endosymbiont of Onchocerca ochengi
Subsystem of Path2Models BMID000000142539, a genome-scale metabolic model of Wolbachia endosymbiont of Onchocerca ochengi. It holds 16 reactions and 15 genes.
The model assigns no subsystems; reactions are grouped by the KEGG pathway of their KEGG reaction, so a group may be only a fragment of its pathway. Arrows are two-way because the pipeline did not curate directions.

1. D-fructose-1,6-bisphosphate D-glyceraldehyde-3-phosphate-lyase (glycerone-phosphate-forming), EC 4.1.2.13
   D-fructofuranose 1,6-bisphosphate(4-) <-> D-glyceraldehyde 3-phosphate + glycerone phosphate  (intracellular)
   Genes: wOo_05050

2. D-glyceraldehyde-3-phosphate:NAD+ oxidoreductase (phosphorylating), EC 1.2.1.12, 1.2.1.13, 1.2.1.59
   H(+) + NADH(2-) + 3-phosphonato-D-glyceroyl phosphate(4-) <-> D-glyceraldehyde 3-phosphate + NAD(+) + phosphate  (intracellular)
   Genes: wOo_05840

3. D-glyceraldehyde-3-phosphate aldose-ketose-isomerase, EC 5.3.1.1
   glycerone phosphate <-> D-glyceraldehyde 3-phosphate  (intracellular)
   Genes: wOo_04840

4. D-glyceraldehyde-3-phosphate:NADP+ oxidoreductase (phosphorylating), EC 1.2.1.13, 1.2.1.59
   H(+) + 3-phosphonato-D-glyceroyl phosphate(4-) + NADPH <-> NADP(+) + D-glyceraldehyde 3-phosphate + phosphate  (intracellular)
   Genes: wOo_05840

5. enzyme N6-(dihydrolipoyl)lysine:NAD+ oxidoreductase, EC 1.8.1.4
   H(+) + NADH(2-) + Enzyme N6-(lipoyl)lysine <-> dihydrolipoylprotein + NAD(+)  (intracellular)
   Genes: wOo_00040 or wOo_09510 or wOo_02620 or wOo_09540 or wOo_02910 or wOo_05880 or wOo_08670

6. acetyl-CoA:enzyme N6-(dihydrolipoyl)lysine S-acetyltransferase, EC 2.3.1.12
   dihydrolipoylprotein + acetyl-CoA(4-) <-> CoA + [Dihydrolipoyllysine-residue acetyltransferase] S-acetyldihydrolipoyllysine  (intracellular)
   Genes: wOo_02910 or wOo_00040 or wOo_05880 or wOo_08670 or wOo_09510

7. R03270, EC 1.2.4.1
   H(+) + [Dihydrolipoyllysine-residue acetyltransferase] S-acetyldihydrolipoyllysine + Thiamine diphosphate <-> 2-Hydroxyethyl-ThPP + Enzyme N6-(lipoyl)lysine  (intracellular)
   Genes: wOo_05880 or wOo_08670 or wOo_00040 or wOo_02910 or wOo_09510

8. pyruvate:thiamin diphosphate acetaldehydetransferase (decarboxylating), EC 1.2.4.1, 2.2.1.6, 4.1.1.1
   H(+) + H(+) + pyruvate + Thiamine diphosphate <-> CO(2) + 2-Hydroxyethyl-ThPP  (intracellular)
   Genes: wOo_05880 or wOo_08670 or wOo_00040 or wOo_02910 or wOo_09510

9. pyruvate:ferredoxin 2-oxidoreductase (CoA-acetylating), EC 1.2.7.-, 1.2.7.1
   H(+) + CO(2) + reduced ferredoxin + acetyl-CoA(4-) <-> CoA + oxidized ferredoxin + pyruvate  (intracellular)
   Genes: wOo_00040 or wOo_02910 or wOo_05880 or wOo_08670 or wOo_09510

10. ATP:pyruvate 2-O-phosphotransferase, EC 2.7.1.40
   pyruvate + ATP <-> H(+) + ADP + phosphoenolpyruvate  (intracellular)
   Genes: wOo_06530

11. 2-phospho-D-glycerate hydro-lyase (phosphoenolpyruvate-forming), EC 4.2.1.11
   H2O + phosphoenolpyruvate <-> 2-phospho-D-glycerate  (intracellular)
   Genes: wOo_04230

12. 2-Phospho-D-glycerate 2,3-phosphomutase, EC 5.4.2.1, 5.4.2.4
   3-phospho-D-glycerate <-> 2-phospho-D-glycerate  (intracellular)
   Genes: wOo_04120

13. D-Fructose-1,6-bisphosphate 1-phosphohydrolase, EC 3.1.3.11
   H2O + D-fructofuranose 1,6-bisphosphate(4-) <-> beta-D-fructofuranose 6-phosphate(2-) + phosphate  (intracellular)
   Genes: wOo_09770

14. ATP:D-fructose-6-phosphate 1-phosphotransferase, EC 2.7.1.11
   H(+) + D-fructofuranose 1,6-bisphosphate(4-) + ADP <-> ATP + beta-D-fructofuranose 6-phosphate(2-)  (intracellular)
   Genes: wOo_09770

15. ADP:D-fructose-6-phosphate 1-phosphotransferase, EC 2.7.1.146
   H(+) + AMP + D-fructofuranose 1,6-bisphosphate(4-) <-> ADP + beta-D-fructofuranose 6-phosphate(2-)  (intracellular)
   Genes: wOo_09770

16. ATP:3-phospho-D-glycerate 1-phosphotransferase, EC 2.7.2.3
   3-phosphonato-D-glyceroyl phosphate(4-) + ADP <-> 3-phospho-D-glycerate + ATP  (intracellular)
   Genes: wOo_00790